De Novo Pyrimidine Synthesis in an organism or community that the file does not name
Subsystem of 2016_01_15_wt_biomass_reduction (marichards/methanococcus), a genome-scale metabolic model of an organism or community that the file does not name. It holds 7 reactions and 11 genes.

1. UMP:pyrophosphate phosphoribosyltransferase, EC 2.4.2.9
   Uracil + PRPP => PPi + UMP  (cytosol)
   Genes: mmp0680

2. (S)-Dihydroorotate amidohydrolase, EC 3.5.2.3
   H2O + S-Dihydroorotate <=> H+ + N-Carbamoyl-L-aspartate  (cytosol)
   Genes: mmp1009

3. Carbon-dioxide:L-glutamine amido-ligase (ADP-forming,, EC 6.3.5.5
   H2O + 2 ATP + H2CO3 + L-Glutamine => H+ + Phosphate + 2 ADP + L-Glutamate + Carbamoylphosphate  (cytosol)
   Genes: mmp1589 and mmp1013

4. Carbamoyl-phosphate:L-aspartate carbamoyltransferase, EC 2.1.3.2
   L-Aspartate + Carbamoylphosphate => 2 H+ + Phosphate + N-Carbamoyl-L-aspartate  (cytosol)
   Genes: mmp1104 or mmp1659

5. (S)-Dihydroorotate:(acceptor) oxidoreductase, EC 1.3.1.14, 1.3.99.11, 1.3.3.2
   NAD + S-Dihydroorotate <=> H+ + NADH + Orotate  (cytosol)
   Genes: mmp0439 and mmp0919

6. Orotidine-5'-phosphate:pyrophosphate phosphoribosyltransferase, EC 2.4.2.10
   PRPP + Orotate => PPi + Orotidylic acid  (cytosol)
   Genes: mmp0079 or mmp1492

7. Orotidine-5'-phosphate carboxy-lyase, EC 4.1.1.23
   H+ + Orotidylic acid => CO2 + UMP  (cytosol)
   Genes: mmp0602